A KEGG organism pathway
Organism: Methanoculleus bourgensis MS2 (Prokaryotes > Archaea > Methanobacteriota > Methanoculleus)
Genes are placed on KEGG's reference pathway by orthology. The organism may not use every step.

## Reactions
* Acetyl-CoA <=> Acetoacetyl-CoA. 2 Acetyl-CoA <=> CoA + Acetoacetyl-CoA (R00238, EC 2.3.1.9). Catalysed by acetyl-CoA C-acetyltransferase: BN140_2501.
* Acetoacetyl-CoA + Acetyl-CoA => (S)-3-Hydroxy-3-methylglutaryl-CoA. (S)-3-Hydroxy-3-methylglutaryl-CoA + CoA <=> Acetyl-CoA + H2O + Acetoacetyl-CoA (R01978, EC 2.3.3.10). Catalysed by hydroxymethylglutaryl-CoA synthase: BN140_2500.
* Pyruvate => (S)-2-Acetolactate. (S)-2-Acetolactate + CO2 <=> 2 Pyruvate (R00226, EC 2.2.1.6). Catalysed by acetolactate synthase I/II/III large subunit: ilvB (BN140_2290); acetolactate synthase I/III small subunit: ilvH (BN140_2291).
* Pyruvate => Acetyl-CoA. 2 Reduced ferredoxin + Acetyl-CoA + CO2 + 2 H+ <=> 2 Oxidized ferredoxin + Pyruvate + CoA (R01196, EC 1.2.7.1, 1.2.7.11). Catalysed by pyruvate ferredoxin oxidoreductase alpha subunit: porA1 (BN140_0692), porA3 (BN140_1333); pyruvate ferredoxin oxidoreductase beta subunit: porB1 (BN140_0691), porB3 (BN140_1332); pyruvate ferredoxin oxidoreductase delta subunit: porD1 (BN140_0693), porD3 (BN140_1335); pyruvate ferredoxin oxidoreductase gamma subunit: porG (BN140_0694), porC (BN140_1334); 2-oxoglutarate/2-oxoacid ferredoxin oxidoreductase subunit alpha: BN140_0235, korA (BN140_0895); 2-oxoglutarate/2-oxoacid ferredoxin oxidoreductase subunit beta: BN140_0234, korB (BN140_0894).

## Compounds on the reference map, across all species
Pyruvate; Acetyl-CoA; L-Glutamate; 2-Oxoglutarate; Succinate; Succinyl-CoA; Fumarate; Methanol; Butanoyl-CoA; Acetoacetate; Acetone; Succinate semialdehyde; Butanoic acid; Acetoacetyl-CoA; 4-Aminobutanoate; (S)-3-Hydroxy-3-methylglutaryl-CoA; (R)-Malate; Diacetyl; (R)-Acetoin; Crotonoyl-CoA; 4-Hydroxybutanoic acid; (R)-3-Hydroxybutanoate; (S)-3-Hydroxybutanoyl-CoA; Maleic acid; Butanal; (S)-Acetoin; Propan-2-ol; Vinylacetyl-CoA; Glutaconyl-1-CoA; Butanoylphosphate; 2-Hydroxyglutarate; (R,R)-Butane-2,3-diol; (S,S)-Butane-2,3-diol; 2-Hydroxyglutaryl-CoA; (R)-3-Hydroxybutanoyl-CoA; (R)-3-((R)-3-Hydroxybutanoyloxy)butanoate; (S)-2-Acetolactate; 1-Butanol; Poly-beta-hydroxybutyrate; 3-Butynoate; 3-Butyn-1-al; 3-Butyn-1-ol; 4-Hydroxybutyryl-CoA; Methyl acetate; meso-2,3-Butanediol; Propane; Butane

The pathway described above: Butanoate metabolism - Methanoculleus bourgensis MS2
KEGG pathway mbg00650
Class: Metabolism > Carbohydrate metabolism

## Related pathways
* Glycolysis / Gluconeogenesis; Citrate cycle (TCA cycle); Alanine, aspartate and glutamate metabolism; Arginine and proline metabolism; Pyruvate metabolism; Vitamin B6 metabolism
